Serotonin and melatonin biosynthesis in Homo sapiens
Subsystem of blankName (saracardoso/Metabolic_Models), a genome-scale metabolic model of Homo sapiens. It holds 13 reactions and 29 genes.

- O2 + tetrahydrobiopterin + tryptophan -> 4alpha-hydroxytetrahydrobiopterin + 5-hydroxy-L-tryptophan in the cytosol. MAR04537 (EC 1.14.16.4), encoded by TPH1 or TPH2.
- 5-hydroxy-L-tryptophan + H+ -> CO2 + serotonin in the cytosol. MAR04545 (EC 4.1.1.28), encoded by DDC. PMID 11513473.
- acetyl-CoA + serotonin -> CoA + H+ + N-acetyl-serotonin in the cytosol. MAR04546 (EC 2.3.1.87), encoded by AANAT.
- N-acetyl-serotonin + SAM -> H+ + melatonin + SAH in the cytosol. MAR04547 (EC 2.1.1.4), encoded by ASMT.
- melatonin + O2 -> formyl-N-acetyl-5-methoxykynurenamine in the cytosol. MAR04550 (EC 1.13.11.52), encoded by IDO1 or IDO2. PMID 12044950, 12044950. Closed in the default model.
- hydroxide + melatonin -> melatonin radical in the cytosol. MAR04552, no gene assigned. PMID 12044950. Closed in the default model.
- H2O + O2 + serotonin -> 5-hydroxyindoleacetaldehyde + H+ + H2O2 + NH3 in the cytosol. MAR04558 (EC 1.4.3.4), encoded by MAOB or MAOA.
- 5-hydroxyindoleacetaldehyde + H2O + NAD+ -> 5-hydroxyindoleacetate + 2 H+ + NADH in the cytosol. MAR04559 (EC 1.2.1.3), encoded by ALDH3A2 or ALDH2 or ALDH1B1 or ALDH9A1 or ALDH7A1. PMID 8155713, 8605195. Closed in the default model.
- 5-hydroxyindoleacetaldehyde + H2O + O2 -> 5-hydroxyindoleacetate + H+ + H2O2 in the cytosol. MAR04560 (EC 1.2.3.1), encoded by AOX1. PMID 11569919, 16143537.
- 5-hydroxyindoleacetaldehyde + H+ + NADPH <-> 5-hydroxytryptophol + NADP+ in the cytosol. MAR04561 (EC 1.1.1.1), encoded by ADHFE1 or ADH6 or ADH1A or ADH7 or ADH1B or ADH5 or ADH4 or ADH1C. PMID 10336614, 10336614, 10336614.
- 5-hydroxytryptophol + SAM -> 5-methoxytryptophol + H+ + SAH in the cytosol. MAR04563 (EC 2.1.1.6), encoded by COMT or LRRC51 or TOMT. PMID 7743212, 11821057.
- 6-hydroxymelatonin + H+ -> hydroxide + melatonin in the cytosol. MAR04548 (EC 1.14.14.1), encoded by CYP1B1 or CYP1A1 or CYP1A2. PMID 12044950. Closed in the default model.
- cyclic-3-hydroxymelatonin + H2O -> hydroxide + melatonin radical in the cytosol. MAR04553, no gene assigned. PMID 12044950. Closed in the default model.